Biosynthesis of secondary metabolites - Pseudomonas fluorescens Pf0-1 (part 3 of 3)
KEGG pathway pfo01110
Organism: Pseudomonas fluorescens Pf0-1 (Prokaryotes > Bacteria > other Gammaproteobacteria > Pseudomonas)
Derived from the reference map by orthology, which does not show that the pathway is active here.

Further reactions:
- L-Ornithine <=> Putrescine. L-Ornithine <=> Putrescine + CO2 (R00670, EC 4.1.1.17). Catalysed by ornithine decarboxylase: Pfl01_0801.
- S-Adenosylmethioninamine + Putrescine <=> Spermidine. S-Adenosylmethioninamine + Putrescine <=> 5'-Methylthioadenosine + Spermidine (R01920, EC 2.5.1.16). Catalysed by spermidine synthase: speE (Pfl01_1732).
- sn-Glycerol 3-phosphate <=> Glycerone phosphate. sn-Glycerol 3-phosphate + NAD+ <=> Glycerone phosphate + NADH + H+ (R00842, EC 1.1.1.94). Catalysed by glycerol-3-phosphate dehydrogenase (NAD(P)+): gpsA (Pfl01_4208).
- sn-Glycerol 3-phosphate <=> Glycerone phosphate. sn-Glycerol 3-phosphate + NADP+ <=> Glycerone phosphate + NADPH + H+ (R00844, EC 1.1.1.94). Catalysed by glycerol-3-phosphate dehydrogenase (NAD(P)+): gpsA.
- sn-Glycerol 3-phosphate <=> Glycerone phosphate. sn-Glycerol 3-phosphate + FAD <=> Glycerone phosphate + FADH2 (R00848, EC 1.1.5.3). Catalysed by glycerol-3-phosphate dehydrogenase: glpD (Pfl01_4534).
- sn-Glycerol 3-phosphate <=> 1-Acyl-sn-glycerol 3-phosphate. sn-Glycerol 3-phosphate + Acyl-CoA <=> 1-Acyl-sn-glycerol 3-phosphate + CoA (R00851, EC 2.3.1.15). Catalysed by glycerol-3-phosphate O-acyltransferase: Pfl01_1084.
- sn-Glycerol 3-phosphate <=> 1-Acyl-sn-glycerol 3-phosphate. Acyl phosphate + sn-Glycerol 3-phosphate <=> 1-Acyl-sn-glycerol 3-phosphate + Orthophosphate (R12241, EC 2.3.1.275). Catalysed by acyl phosphate:glycerol-3-phosphate acyltransferase: Pfl01_5145.
- D-Ribulose 5-phosphate <=> D-Xylulose 5-phosphate (R01529, EC 5.1.3.1). Catalysed by ribulose-phosphate 3-epimerase: rpe (Pfl01_5120).
- 2-Polyprenyl-6-methoxyphenol <=> 2-Polyprenyl-6-methoxy-1,4-benzoquinone. 2-Polyprenyl-6-methoxyphenol + Oxygen <=> 2-Polyprenyl-6-methoxy-1,4-benzoquinone + H2O (R08773, EC 1.14.13.-). Catalysed by 2-octaprenyl-6-methoxyphenol hydroxylase: ubiH.
- 2-Polyprenyl-6-methoxy-1,4-benzoquinone <=> 2-Polyprenyl-3-methyl-6-methoxy-1,4-benzoquinone. 2-Polyprenyl-6-methoxy-1,4-benzoquinone + S-Adenosyl-L-methionine <=> 2-Polyprenyl-3-methyl-6-methoxy-1,4-benzoquinone + S-Adenosyl-L-homocysteine (R08774). Catalysed by demethylmenaquinone methyltransferase / 2-methoxy-6-polyprenyl-1,4-benzoquinol methylase: Pfl01_0387.
- 2-Polyprenyl-3-methyl-6-methoxy-1,4-benzoquinone <=> 2-Polyprenyl-3-methyl-5-hydroxy-6-methoxy-1,4-benzoquinone. 2-Polyprenyl-3-methyl-6-methoxy-1,4-benzoquinone + Reduced acceptor + Oxygen <=> 2-Polyprenyl-3-methyl-5-hydroxy-6-methoxy-1,4-benzoquinone + Acceptor + H2O (R08775, EC 1.14.13.-). Catalysed by 3-demethoxyubiquinol 3-hydroxylase: Pfl01_5108.
- D-Fructose 1,6-bisphosphate <=> Glycerone phosphate + D-Glyceraldehyde 3-phosphate (R01068, EC 4.1.2.13). Catalysed by fructose-bisphosphate aldolase, class II: Pfl01_5259, fba (Pfl01_5262).
- D-Glyceraldehyde 3-phosphate <=> Glycerone phosphate (R01015, EC 5.3.1.1). Catalysed by triosephosphate isomerase (TIM): tpiA (Pfl01_0775).
- D-Glyceraldehyde 3-phosphate <=> 3-Phospho-D-glyceroyl phosphate. D-Glyceraldehyde 3-phosphate + Orthophosphate + NAD+ <=> 3-Phospho-D-glyceroyl phosphate + NADH + H+ (R01061, EC 1.2.1.12). Catalysed by glyceraldehyde 3-phosphate dehydrogenase (phosphorylating): Pfl01_3865, gapA (Pfl01_4376).
- D-Glyceraldehyde 3-phosphate + D-Fructose 6-phosphate <=> D-Erythrose 4-phosphate + D-Xylulose 5-phosphate. D-Fructose 6-phosphate + D-Glyceraldehyde 3-phosphate <=> D-Erythrose 4-phosphate + D-Xylulose 5-phosphate (R01067, EC 2.2.1.1). Catalysed by transketolase: tkt' (Pfl01_2718), tkt (Pfl01_2719), tktA (Pfl01_5267).
- D-Glyceraldehyde 3-phosphate + Sedoheptulose 7-phosphate <=> D-Xylulose 5-phosphate + D-Ribose 5-phosphate. Sedoheptulose 7-phosphate + D-Glyceraldehyde 3-phosphate <=> D-Ribose 5-phosphate + D-Xylulose 5-phosphate (R01641, EC 2.2.1.1). Catalysed by transketolase: tkt', tkt, tktA.
- D-Ribose 5-phosphate <=> 5-Phospho-alpha-D-ribose 1-diphosphate. ATP + D-Ribose 5-phosphate <=> AMP + 5-Phospho-alpha-D-ribose 1-diphosphate (R01049, EC 2.7.6.1). Catalysed by ribose-phosphate pyrophosphokinase: prs (Pfl01_4753).
- D-Ribose 5-phosphate <=> D-Ribulose 5-phosphate (R01056, EC 5.3.1.6). Catalysed by ribose 5-phosphate isomerase A: rpiA (Pfl01_5382).
- D-Glyceraldehyde 3-phosphate + Sedoheptulose 7-phosphate <=> D-Erythrose 4-phosphate + D-Fructose 6-phosphate. Sedoheptulose 7-phosphate + D-Glyceraldehyde 3-phosphate <=> D-Erythrose 4-phosphate + D-Fructose 6-phosphate (R08575, EC 2.2.1.2). Catalysed by transaldolase: talB (Pfl01_3847).
- D-Fructose 6-phosphate <=> D-Fructose 1,6-bisphosphate. D-Fructose 1,6-bisphosphate + H2O <=> D-Fructose 6-phosphate + Orthophosphate (R00762, EC 3.1.3.11). Catalysed by fructose-1,6-bisphosphatase I: Pfl01_0352.
- L-2-Aminoadipate <=> 2-Oxoadipate. L-2-Aminoadipate + 2-Oxoglutarate <=> 2-Oxoadipate + L-Glutamate (R01939, EC 2.6.1.39). Catalysed by 2-aminoadipate transaminase: Pfl01_1713.
- 2-Oxoadipate <=> Glutaryl-CoA. 2-Oxoadipate + CoA + NAD+ <=> Glutaryl-CoA + CO2 + NADH + H+ (R01933, EC 1.2.1.-). Catalysed by dihydrolipoyl dehydrogenase: Pfl01_1616, Pfl01_3466, lpdA; 2-oxoglutarate dehydrogenase E2 component (dihydrolipoamide succinyltransferase): Pfl01_1615.
- Glutaryl-CoA <=> Crotonoyl-CoA. Glutaryl-CoA + Electron-transferring flavoprotein <=> Crotonoyl-CoA + Reduced electron-transferring flavoprotein + CO2 (R02488, EC 1.3.8.6). Catalysed by glutaryl-CoA dehydrogenase: Pfl01_0117.
- Indole <=> L-Tryptophan. L-Serine + Indole <=> L-Tryptophan + H2O (R00674, EC 4.2.1.20). Catalysed by tryptophan synthase alpha chain: Pfl01_0104; tryptophan synthase beta chain: Pfl01_0103.
- S-Adenosyl-L-methionine <=> S-Adenosylmethioninamine. S-Adenosyl-L-methionine + H+ <=> S-Adenosylmethioninamine + CO2 (R00178, EC 4.1.1.50). Catalysed by S-adenosylmethionine decarboxylase: speD (Pfl01_5109).
- Shikimate <=> 3-Dehydroshikimate. Shikimate + PQQ <=> 3-Dehydroshikimate + PQQH2 (R02415, EC 1.1.5.8). Catalysed by quinate dehydrogenase (quinone): Pfl01_2712.
- Urea <=> Urea-1-carboxylate. ATP + Urea + HCO3- <=> ADP + Orthophosphate + Urea-1-carboxylate (R00774, EC 6.3.4.6). Catalysed by urea/guanidine carboxylase: Pfl01_1338.
- Urea-1-carboxylate <=> CO2. Urea-1-carboxylate + H2O <=> 2 CO2 + 2 Ammonia (R00005, EC 3.5.1.54). Catalysed by allophanate hydrolase: Pfl01_1337.
- L-Arginine <=> L-Citrulline. L-Arginine + H2O <=> L-Citrulline + Ammonia (R00552, EC 3.5.3.6). Catalysed by arginine deiminase: arcA (Pfl01_4386).
- L-Arginine <=> Agmatine. L-Arginine <=> Agmatine + CO2 (R00566, EC 4.1.1.19). Catalysed by arginine decarboxylase: Pfl01_2188; arginine decarboxylase: Pfl01_0627.
- Agmatine <=> Putrescine. Agmatine + H2O <=> Putrescine + Urea (R01157, EC 3.5.3.11). Catalysed by agmatinase: Pfl01_2576.
- Agmatine <=> N-Carbamoylputrescine. Agmatine + H2O <=> N-Carbamoylputrescine + Ammonia (R01416, EC 3.5.3.12). Catalysed by agmatine deiminase: Pfl01_0291, Pfl01_2154, Pfl01_2370, Pfl01_2373.
- Prephenate <=> 3-(4-Hydroxyphenyl)pyruvate. Prephenate + NAD+ <=> 3-(4-Hydroxyphenyl)pyruvate + CO2 + NADH + H+ (R01728, EC 1.3.1.12). Catalysed by cyclohexadieny/prephenate dehydrogenase / 3-phosphoshikimate 1-carboxyvinyltransferase: Pfl01_4074.
- Isocitrate <=> Oxalosuccinate. Isocitrate + NADP+ <=> Oxalosuccinate + NADPH + H+ (R01899, EC 1.1.1.42). Catalysed by isocitrate dehydrogenase: icd (Pfl01_3593), icd (Pfl01_3594).
- Oxalosuccinate <=> 2-Oxoglutarate. Oxalosuccinate <=> 2-Oxoglutarate + CO2 (R00268, EC 1.1.1.42). Catalysed by isocitrate dehydrogenase: icd.
- (S)-Malate <=> Oxaloacetate. (S)-Malate + Quinone <=> Oxaloacetate + Hydroquinone (R00361, EC 1.1.5.4). Catalysed by malate dehydrogenase (quinone): Pfl01_2102, Pfl01_4724.
- (S)-Malate <=> Fumarate. (S)-Malate <=> Fumarate + H2O (R01082, EC 4.2.1.2). Catalysed by fumarate hydratase, class I: Pfl01_4452; fumarate hydratase, class II: fumC1 (Pfl01_0849), fumC (Pfl01_4093).
- D-Glucose 1-phosphate <=> alpha-D-Glucose 6-phosphate (R00959, EC 5.4.2.2). Catalysed by phosphoglucomutase: Pfl01_2670; phosphomannomutase / phosphoglucomutase: pgm.
- alpha-D-Glucose 6-phosphate <=> beta-D-Glucose 6-phosphate (R02739, EC 5.1.3.15, 5.3.1.9). Catalysed by glucose-6-phosphate 1-epimerase: Pfl01_5618; glucose-6-phosphate isomerase: pgi (Pfl01_4813).
- beta-D-Glucose 6-phosphate <=> D-Glucono-1,5-lactone 6-phosphate. beta-D-Glucose 6-phosphate + NADP+ <=> D-Glucono-1,5-lactone 6-phosphate + NADPH + H+ (R02736, EC 1.1.1.363, 1.1.1.49). Catalysed by glucose-6-phosphate 1-dehydrogenase: Pfl01_2587, zwf (Pfl01_4363).
- D-Glucono-1,5-lactone 6-phosphate <=> 6-Phospho-D-gluconate. D-Glucono-1,5-lactone 6-phosphate + H2O <=> 6-Phospho-D-gluconate (R02035, EC 3.1.1.31). Catalysed by 6-phosphogluconolactonase: pgl (Pfl01_4362); 6-phosphogluconolactonase: Pfl01_3222.
- 6-Phospho-D-gluconate <=> D-Ribulose 5-phosphate. 6-Phospho-D-gluconate + NADP+ <=> D-Ribulose 5-phosphate + CO2 + NADPH + H+ (R01528, EC 1.1.1.44). Catalysed by 6-phosphogluconate dehydrogenase: Pfl01_2586.
- 6-Phospho-D-gluconate <=> D-Ribulose 5-phosphate. 6-Phospho-D-gluconate + NAD+ <=> D-Ribulose 5-phosphate + CO2 + NADH + H+ (R10221, EC 1.1.1.343). Catalysed by 6-phosphogluconate dehydrogenase: Pfl01_2586.
- beta-D-Glucose 6-phosphate <=> D-Glucono-1,5-lactone 6-phosphate. beta-D-Glucose 6-phosphate + NAD+ <=> D-Glucono-1,5-lactone 6-phosphate + NADH + H+ (R10907, EC 1.1.1.363). Catalysed by glucose-6-phosphate 1-dehydrogenase: Pfl01_2587, zwf.
- alpha-D-Glucose 6-phosphate <=> beta-D-Fructose 6-phosphate (R02740, EC 5.3.1.9). Catalysed by glucose-6-phosphate isomerase: pgi.
- alpha-D-Glucose 6-phosphate <=> D-Fructose 6-phosphate (R13199, EC 5.3.1.9). Catalysed by glucose-6-phosphate isomerase: pgi.
- D-Glucose 1-phosphate <=> D-Glucose 6-phosphate (R08639, EC 5.4.2.2). Catalysed by phosphoglucomutase: Pfl01_2670; phosphomannomutase / phosphoglucomutase: pgm.
- D-Glucose 6-phosphate <=> D-Glucose. ATP + D-Glucose <=> ADP + D-Glucose 6-phosphate (R00299, EC 2.7.1.2). Catalysed by glucokinase: glk (Pfl01_4374).
- D-Glucose <=> D-Glucono-1,5-lactone. D-Glucose + Quinone <=> D-Glucono-1,5-lactone + Hydroquinone (R00305, EC 1.1.5.9). Catalysed by glucose dehydrogenase: Pfl01_4263.
- D-Glucono-1,5-lactone <=> D-Gluconic acid. D-Glucono-1,5-lactone + H2O <=> D-Gluconic acid (R01519, EC 3.1.1.17). Catalysed by gluconolactonase: Pfl01_2803.
- D-Gluconic acid <=> 6-Phospho-D-gluconate. ATP + D-Gluconic acid <=> ADP + 6-Phospho-D-gluconate (R01737, EC 2.7.1.12). Catalysed by gluconokinase: idnK (Pfl01_4336).
- D-Glucose <=> D-Glucono-1,5-lactone. D-Glucose + Ubiquinone <=> D-Glucono-1,5-lactone + Ubiquinol (R06620, EC 1.1.5.2). Catalysed by quinoprotein glucose dehydrogenase: gcd (Pfl01_4577).
- D-Glucose 6-phosphate <=> D-Fructose 6-phosphate (R00771, EC 5.3.1.9). Catalysed by glucose-6-phosphate isomerase: pgi.
- 1D-myo-Inositol 3-phosphate <=> myo-Inositol. 1D-myo-Inositol 3-phosphate + H2O <=> myo-Inositol + Orthophosphate (R01187, EC 3.1.3.25). Catalysed by myo-inositol-1(or 4)-monophosphatase: Pfl01_4616.
- Starch <=> D-Glucose 1-phosphate. Starch + Orthophosphate <=> Amylose + D-Glucose 1-phosphate (R02111, EC 2.4.1.1). Catalysed by glycogen phosphorylase: Pfl01_0349; 4-alpha-glucanotransferase: malQ (Pfl01_2547).
- Starch <=> Maltose + Dextrin. Starch <=> Dextrin + Maltose (R02112, EC 3.2.1.1). Catalysed by maltose alpha-D-glucosyltransferase / alpha-amylase: Pfl01_2535.
- Maltodextrin <=> Maltose. Maltodextrin + H2O <=> Maltose (R11262, EC 3.2.1.1). Catalysed by maltose alpha-D-glucosyltransferase / alpha-amylase: Pfl01_2535.
- L-Homoserine <=> O-Succinyl-L-homoserine. Succinyl-CoA + L-Homoserine <=> CoA + O-Succinyl-L-homoserine (R01777, EC 2.3.1.46). Catalysed by homoserine O-acetyltransferase/O-succinyltransferase: metX (Pfl01_5323).
- Succinate <=> Succinyl-CoA. ATP + Succinate + CoA <=> ADP + Orthophosphate + Succinyl-CoA (R00405, EC 6.2.1.5). Catalysed by succinyl-CoA synthetase alpha subunit: Pfl01_1618; succinyl-CoA synthetase beta subunit: Pfl01_1617.
- Succinate <=> Fumarate. Quinone + Succinate <=> Hydroquinone + Fumarate (R02164, EC 1.3.5.1). Catalysed by succinate dehydrogenase flavoprotein subunit: Pfl01_1612; succinate dehydrogenase iron-sulfur subunit: Pfl01_1613; succinate dehydrogenase cytochrome b subunit: Pfl01_1610; succinate dehydrogenase membrane anchor subunit: Pfl01_1611.
- Succinate <=> Succinyl-CoA. Succinyl-CoA + Acetate <=> Acetyl-CoA + Succinate (R10343, EC 2.8.3.18). Catalysed by succinyl-CoA:acetate CoA-transferase: Pfl01_0111.
- L-Threonine <=> Glycine. L-Threonine <=> Glycine + Acetaldehyde (R00751, EC 4.1.2.48). Catalysed by threonine aldolase: ltaA (Pfl01_4276), Pfl01_5210.
- L-Threonine <=> 2-Oxobutanoate. L-Threonine <=> 2-Oxobutanoate + Ammonia (R00996, EC 4.3.1.19). Catalysed by threonine dehydratase: Pfl01_2225, Pfl01_2619, ilvA; L-serine/L-threonine ammonia-lyase: Pfl01_3526.
- beta-Citronellol <=> (R)-(+)-Citronellal. beta-Citronellol + NAD+ <=> (R)-(+)-Citronellal + NADH + H+ (R10125, EC 1.1.1.-). Catalysed by citronellol/citronellal dehydrogenase: Pfl01_3946; citronellol/citronellal dehydrogenase: Pfl01_5211.
- Penicillin <=> 6-Aminopenicillanate. Penicillin + H2O <=> Carboxylate + 6-Aminopenicillanate (R02170, EC 3.5.1.11). Catalysed by penicillin G amidase: Pfl01_5398.
- Fe-coproporphyrin III <=> Coproporphyrin III. Fe-coproporphyrin III + 2 H+ <=> Coproporphyrin III + Fe2+ (R11329, EC 4.99.1.9). Catalysed by protoporphyrin/coproporphyrin ferrochelatase: Pfl01_4730.
- Aminofructose 6-phosphate <=> Iminoerythrose 4-phosphate. Aminofructose 6-phosphate + D-Ribose 5-phosphate <=> Iminoerythrose 4-phosphate + Sedoheptulose 7-phosphate (R06590, EC 2.2.1.1). Catalysed by transketolase: tkt', tkt, tktA.
- AMP <=> ADP. ATP + AMP <=> 2 ADP (R00127, EC 2.7.4.3). Catalysed by adenylate kinase: Pfl01_1070.
- IMP <=> 1-(5'-Phosphoribosyl)-5-formamido-4-imidazolecarboxamide. IMP + H2O <=> 1-(5'-Phosphoribosyl)-5-formamido-4-imidazolecarboxamide (R01127, EC 3.5.4.10). Catalysed by phosphoribosylaminoimidazolecarboxamide formyltransferase / IMP cyclohydrolase: Pfl01_0613.
- IMP <=> Xanthosine 5'-phosphate. IMP + NAD+ + H2O <=> Xanthosine 5'-phosphate + NADH + H+ (R01130, EC 1.1.1.205). Catalysed by IMP dehydrogenase: guaB (Pfl01_4588).
- Xanthosine 5'-phosphate <=> Xanthine. Xanthosine 5'-phosphate + Diphosphate <=> Xanthine + 5-Phospho-alpha-D-ribose 1-diphosphate (R02142, EC 2.4.2.22, 2.4.2.8). Catalysed by hypoxanthine phosphoribosyltransferase: Pfl01_4727; xanthine phosphoribosyltransferase: xpt (Pfl01_5520).
- Xanthosine 5'-phosphate <=> Xanthosine. Xanthosine 5'-phosphate + H2O <=> Xanthosine + Orthophosphate (R02719, EC 3.1.3.5). Catalysed by 5'-nucleotidase: Pfl01_4005; 5'/3'-nucleotidase: Pfl01_1129.
- Xanthosine <=> Xanthine. Xanthosine + Orthophosphate <=> Xanthine + alpha-D-Ribose 1-phosphate (R02297, EC 2.4.2.1). Catalysed by purine/pyrimidine-nucleoside phosphorylase: yaiE (Pfl01_3952).
- L-Asparagine <=> L-Aspartate. L-Asparagine + H2O <=> L-Aspartate + Ammonia (R00485, EC 3.5.1.1, 3.5.1.38). Catalysed by L-asparaginase: ansA (Pfl01_5627); glutamin-(asparagin-)ase: Pfl01_1917.
- Sulfate <=> Adenylyl sulfate. ATP + Sulfate <=> Diphosphate + Adenylyl sulfate (R00529, EC 2.7.7.4). Catalysed by bifunctional enzyme CysN/CysC: Pfl01_0878; sulfate adenylyltransferase subunit 2: Pfl01_0877.
- L-Asparagine <=> L-Aspartate. ATP + L-Aspartate + L-Glutamine + H2O <=> AMP + Diphosphate + L-Asparagine + L-Glutamate (R00578, EC 6.3.5.4). Catalysed by asparagine synthase (glutamine-hydrolysing): Pfl01_4100.
- N-Acetylornithine <=> L-Ornithine. N-Acetylornithine + H2O <=> Acetate + L-Ornithine (R00669, EC 3.5.1.16). Catalysed by acetylornithine deacetylase: Pfl01_3269, argE (Pfl01_5420).
- Ethanol <=> Acetaldehyde. Ethanol + NADP+ <=> Acetaldehyde + NADPH + H+ (R00746, EC 1.1.1.2). Catalysed by alcohol/geraniol dehydrogenase (NADP+): Pfl01_2347; alcohol dehydrogenase (NADP+): Pfl01_4120.
- Ethanol <=> Acetaldehyde. Ethanol + NAD+ <=> Acetaldehyde + NADH + H+ (R00754, EC 1.1.1.1). Catalysed by S-(hydroxymethyl)glutathione dehydrogenase / alcohol dehydrogenase: Pfl01_1125; alcohol dehydrogenase: Pfl01_1311.
- 5-Phosphoribosylamine <=> 5-Phospho-alpha-D-ribose 1-diphosphate. 5-Phosphoribosylamine + Diphosphate + L-Glutamate <=> L-Glutamine + 5-Phospho-alpha-D-ribose 1-diphosphate + H2O (R01072, EC 2.4.2.14). Catalysed by amidophosphoribosyltransferase: Pfl01_1902.
- L-Leucine <=> 4-Methyl-2-oxopentanoate. L-Leucine + H2O + NAD+ <=> 4-Methyl-2-oxopentanoate + Ammonia + NADH + H+ (R01088, EC 1.4.1.9). Catalysed by leucine dehydrogenase: Pfl01_0915.
- L-Leucine <=> 4-Methyl-2-oxopentanoate. L-Leucine + 2-Oxoglutarate <=> 4-Methyl-2-oxopentanoate + L-Glutamate (R01090, EC 2.6.1.42). Catalysed by branched-chain amino acid aminotransferase: Pfl01_3467.
- Butanoyl-CoA <=> Crotonoyl-CoA. Butanoyl-CoA + FAD <=> FADH2 + Crotonoyl-CoA (R01175, EC 1.3.3.6, 1.3.8.1, 1.3.8.7). Catalysed by acyl-CoA oxidase: Pfl01_2861; butyryl-CoA dehydrogenase: Pfl01_2867; acyl-CoA dehydrogenase: Pfl01_1809, Pfl01_3651.
- alpha-D-Glucose <=> beta-D-Glucose (R01602, EC 5.1.3.3). Catalysed by aldose 1-epimerase: Pfl01_3731.
- beta-D-Glucose <=> beta-D-Glucose 6-phosphate. ATP + beta-D-Glucose <=> ADP + beta-D-Glucose 6-phosphate (R01600, EC 2.7.1.2). Catalysed by glucokinase: glk.
- Apo-[acyl-carrier protein] <=> Acyl-carrier protein. CoA + Apo-[acyl-carrier protein] <=> Adenosine 3',5'-bisphosphate + Acyl-carrier protein (R01625, EC 2.7.8.7). Catalysed by enterobactin synthetase component D / holo-[acyl-carrier protein] synthase: Pfl01_4243.
- alpha-D-Glucose <=> alpha-D-Glucose 6-phosphate. ATP + alpha-D-Glucose <=> ADP + alpha-D-Glucose 6-phosphate (R01786, EC 2.7.1.2). Catalysed by glucokinase: glk.
- (S)-3-Hydroxybutanoyl-CoA <=> Acetoacetyl-CoA. (S)-3-Hydroxybutanoyl-CoA + NAD+ <=> Acetoacetyl-CoA + NADH + H+ (R01975, EC 1.1.1.35). Catalysed by 3-hydroxyacyl-CoA dehydrogenase / enoyl-CoA hydratase / 3-hydroxybutyryl-CoA epimerase: Pfl01_1740; 3-hydroxyacyl-CoA dehydrogenase / enoyl-CoA hydratase / 3-hydroxybutyryl-CoA epimerase / enoyl-CoA isomerase: fadB (Pfl01_3879).
- N-Acetylornithine <=> N-Acetyl-L-glutamate 5-semialdehyde. N-Acetylornithine + 2-Oxoglutarate <=> N-Acetyl-L-glutamate 5-semialdehyde + L-Glutamate (R02283, EC 2.6.1.11). Catalysed by acetylornithine/N-succinyldiaminopimelate aminotransferase: argD (Pfl01_4636), argM (Pfl01_5164).
- Prunasin <=> Mandelonitrile. Prunasin + H2O <=> Mandelonitrile + D-Glucose (R02558, EC 3.2.1.21). Catalysed by beta-glucosidase: Pfl01_1297.
- Prunasin <=> Amygdalin. Prunasin + D-Glucose <=> Amygdalin + H2O (R02985, EC 3.2.1.21). Catalysed by beta-glucosidase: Pfl01_1297.
- (S)-3-Hydroxybutanoyl-CoA <=> Crotonoyl-CoA. (S)-3-Hydroxybutanoyl-CoA <=> Crotonoyl-CoA + H2O (R03026, EC 4.2.1.17). Catalysed by enoyl-CoA hydratase: Pfl01_2866; 3-hydroxyacyl-CoA dehydrogenase / enoyl-CoA hydratase / 3-hydroxybutyryl-CoA epimerase: Pfl01_1740; 3-hydroxyacyl-CoA dehydrogenase / enoyl-CoA hydratase / 3-hydroxybutyryl-CoA epimerase / enoyl-CoA isomerase: fadB.
- (S)-2-Methylbutanoyl-CoA <=> 2-Methylbut-2-enoyl-CoA. (S)-2-Methylbutanoyl-CoA + Acceptor <=> 2-Methylbut-2-enoyl-CoA + Reduced acceptor (R03172, EC 1.3.8.1, 1.3.8.7). Catalysed by butyryl-CoA dehydrogenase: Pfl01_2867; acyl-CoA dehydrogenase: Pfl01_1809, Pfl01_3651.
- Links (S)-2-Methylbutanoyl-CoA and CoA. (S)-2-Methylbutanoyl-CoA + Enzyme N6-(dihydrolipoyl)lysine <=> CoA + [Dihydrolipoyllysine-residue (2-methylpropanoyl)transferase] S-(2-methylbutanoyl)dihydrolipoyllysine (R03174, EC 2.3.1.168). Catalysed by 2-oxoisovalerate dehydrogenase E2 component (dihydrolipoyl transacylase): Pfl01_3465.
- 5-Phosphoribosylamine <=> 5'-Phosphoribosylglycinamide. ATP + 5-Phosphoribosylamine + Glycine <=> ADP + Orthophosphate + 5'-Phosphoribosylglycinamide (R04144, EC 6.3.4.13). Catalysed by phosphoribosylamine---glycine ligase: Pfl01_0612.
- 5'-Phosphoribosylglycinamide <=> 5'-Phosphoribosyl-N-formylglycinamide. 10-Formyltetrahydrofolate + 5'-Phosphoribosylglycinamide <=> Tetrahydrofolate + 5'-Phosphoribosyl-N-formylglycinamide (R04325, EC 2.1.2.2). Catalysed by phosphoribosylglycinamide formyltransferase 1: Pfl01_1632.
- 5'-Phosphoribosyl-N-formylglycinamide <=> 2-(Formamido)-N1-(5'-phosphoribosyl)acetamidine. ATP + 5'-Phosphoribosyl-N-formylglycinamide + L-Glutamine + H2O <=> ADP + Orthophosphate + 2-(Formamido)-N1-(5'-phosphoribosyl)acetamidine + L-Glutamate (R04463, EC 6.3.5.3). Catalysed by phosphoribosylformylglycinamidine synthase: Pfl01_0999.
- 2-(Formamido)-N1-(5'-phosphoribosyl)acetamidine <=> Aminoimidazole ribotide. ATP + 2-(Formamido)-N1-(5'-phosphoribosyl)acetamidine <=> ADP + Orthophosphate + Aminoimidazole ribotide (R04208, EC 6.3.3.1). Catalysed by phosphoribosylformylglycinamidine cyclo-ligase: Pfl01_1633.
- Aminoimidazole ribotide <=> 5-Carboxyamino-1-(5-phospho-D-ribosyl)imidazole. ATP + Aminoimidazole ribotide + HCO3- <=> ADP + Orthophosphate + 5-Carboxyamino-1-(5-phospho-D-ribosyl)imidazole (R07404, EC 6.3.4.18). Catalysed by 5-(carboxyamino)imidazole ribonucleotide synthase: purK (Pfl01_5621).
- 5-Carboxyamino-1-(5-phospho-D-ribosyl)imidazole <=> 1-(5-Phospho-D-ribosyl)-5-amino-4-imidazolecarboxylate (R07405, EC 5.4.99.18). Catalysed by 5-(carboxyamino)imidazole ribonucleotide mutase: purE (Pfl01_5622).
- 1-(5-Phospho-D-ribosyl)-5-amino-4-imidazolecarboxylate <=> 1-(5'-Phosphoribosyl)-5-amino-4-(N-succinocarboxamide)-imidazole. ATP + 1-(5-Phospho-D-ribosyl)-5-amino-4-imidazolecarboxylate + L-Aspartate <=> ADP + Orthophosphate + 1-(5'-Phosphoribosyl)-5-amino-4-(N-succinocarboxamide)-imidazole (R04591, EC 6.3.2.6). Catalysed by phosphoribosylaminoimidazole-succinocarboxamide synthase: Pfl01_1374.
- 1-(5'-Phosphoribosyl)-5-amino-4-(N-succinocarboxamide)-imidazole <=> 1-(5'-Phosphoribosyl)-5-amino-4-imidazolecarboxamide. 1-(5'-Phosphoribosyl)-5-amino-4-(N-succinocarboxamide)-imidazole <=> Fumarate + 1-(5'-Phosphoribosyl)-5-amino-4-imidazolecarboxamide (R04559, EC 4.3.2.2). Catalysed by adenylosuccinate lyase: purB (Pfl01_3598).
- 1-(5'-Phosphoribosyl)-5-amino-4-imidazolecarboxamide <=> 1-(5'-Phosphoribosyl)-5-formamido-4-imidazolecarboxamide. 10-Formyltetrahydrofolate + 1-(5'-Phosphoribosyl)-5-amino-4-imidazolecarboxamide <=> Tetrahydrofolate + 1-(5'-Phosphoribosyl)-5-formamido-4-imidazolecarboxamide (R04560, EC 2.1.2.3). Catalysed by phosphoribosylaminoimidazolecarboxamide formyltransferase / IMP cyclohydrolase: Pfl01_0613.
- 5'-Phosphoribosylglycinamide <=> 5'-Phosphoribosyl-N-formylglycinamide. Formate + ATP + 5'-Phosphoribosylglycinamide <=> ADP + Orthophosphate + 5'-Phosphoribosyl-N-formylglycinamide (R06974, EC 6.3.1.21). Catalysed by phosphoribosylglycinamide formyltransferase 2: Pfl01_1014.
- (2S,3S)-3-Hydroxy-2-methylbutanoyl-CoA <=> 2-Methylacetoacetyl-CoA. (2S,3S)-3-Hydroxy-2-methylbutanoyl-CoA + NAD+ <=> 2-Methylacetoacetyl-CoA + NADH + H+ (R04203, EC 1.1.1.35). Catalysed by 3-hydroxyacyl-CoA dehydrogenase / enoyl-CoA hydratase / 3-hydroxybutyryl-CoA epimerase: Pfl01_1740; 3-hydroxyacyl-CoA dehydrogenase / enoyl-CoA hydratase / 3-hydroxybutyryl-CoA epimerase / enoyl-CoA isomerase: fadB.
- (2S,3S)-3-Hydroxy-2-methylbutanoyl-CoA <=> 2-Methylbut-2-enoyl-CoA. (2S,3S)-3-Hydroxy-2-methylbutanoyl-CoA <=> 2-Methylbut-2-enoyl-CoA + H2O (R04204, EC 4.2.1.17). Catalysed by enoyl-CoA hydratase: Pfl01_2866; 3-hydroxyacyl-CoA dehydrogenase / enoyl-CoA hydratase / 3-hydroxybutyryl-CoA epimerase: Pfl01_1740; 3-hydroxyacyl-CoA dehydrogenase / enoyl-CoA hydratase / 3-hydroxybutyryl-CoA epimerase / enoyl-CoA isomerase: fadB.
- 2-Octaprenyl-6-methoxy-1,4-benzoquinone <=> 2-Octaprenyl-3-methyl-6-methoxy-1,4-benzoquinone. 2-Octaprenyl-6-methoxy-1,4-benzoquinone + S-Adenosyl-L-methionine <=> 2-Octaprenyl-3-methyl-6-methoxy-1,4-benzoquinone + S-Adenosyl-L-homocysteine (R04990). Catalysed by demethylmenaquinone methyltransferase / 2-methoxy-6-polyprenyl-1,4-benzoquinol methylase: Pfl01_0387.
- 2-Octaprenyl-3-methyl-5-hydroxy-6-methoxy-1,4-benzoquinone <=> Ubiquinone-8. 2-Octaprenyl-3-methyl-5-hydroxy-6-methoxy-1,4-benzoquinone + S-Adenosyl-L-methionine <=> Ubiquinone-8 + S-Adenosyl-L-homocysteine (R05614, EC 2.1.1.64). Catalysed by 2-polyprenyl-6-hydroxyphenyl methylase / 3-demethylubiquinone-9 3-methyltransferase: ubiG.
- Ethanol <=> Acetaldehyde. Ethanol + Ubiquinone <=> Acetaldehyde + Ubiquinol (R09479, EC 1.1.5.5). Catalysed by alcohol dehydrogenase (quinone), cytochrome c subunit: Pfl01_0084.
- Tabtoxinine-beta-lactam <=> N1-Acetyl-tabtoxinine-beta-lactam. Acetyl-CoA + Tabtoxinine-beta-lactam <=> CoA + N1-Acetyl-tabtoxinine-beta-lactam (R10893, EC 2.3.1.-). Catalysed by acetyltransferase: Pfl01_0582.
- UDP-glucose <=> D-Glucose 1-phosphate. UTP + D-Glucose 1-phosphate <=> Diphosphate + UDP-glucose (R00289, EC 2.7.7.9). Catalysed by UTP--glucose-1-phosphate uridylyltransferase: Pfl01_2929, gtaB (Pfl01_3835).
- D-Fructose <=> D-Fructose 6-phosphate. ATP + D-Fructose <=> ADP + D-Fructose 6-phosphate (R00760, EC 2.7.1.4). Catalysed by fructokinase: frk (Pfl01_2634).
- (S)-3-Methyl-2-oxopentanoic acid + Enzyme N6-(lipoyl)lysine <=> [Dihydrolipoyllysine-residue (2-methylpropanoyl)transferase] S-(2-methylbutanoyl)dihydrolipoyllysine + CO2 (R04225, EC 1.2.4.4). Catalysed by 2-oxoisovalerate dehydrogenase E1 component subunit alpha: Pfl01_3463; 2-oxoisovalerate dehydrogenase E1 component subunit beta: Pfl01_3464.
- Enzyme N6-(dihydrolipoyl)lysine + NAD+ <=> Enzyme N6-(lipoyl)lysine + NADH + H+ (R07618, EC 1.8.1.4). Catalysed by dihydrolipoyl dehydrogenase: Pfl01_1616, Pfl01_3466, lpdA.

Other genes on the map:
- glpE (Pfl01_5138): thiosulfate sulfurtransferase [K02439; EC 2.8.1.1]
- Pfl01_4159: putative fatty acid/phospholipid synthesis protein [K03621; EC 2.3.1.274]
- Pfl01_1859: putative L-ornithine 5-monooxygenase [K10531; EC 1.14.13.195, 1.14.13.196]
- Pfl01_2371: putative carbon-nitrogen hydrolase [K12251; EC 3.5.1.53]

Modules complete in this genome:
- Valine/isoleucine biosynthesis, pyruvate => valine / 2-oxobutanoate => isoleucine (M00019)
- Cysteine biosynthesis, serine => cysteine (M00021)
- Shikimate pathway, phosphoenolpyruvate + erythrose-4P => chorismate (M00022)
- Tryptophan biosynthesis, chorismate => tryptophan (M00023)
- Phenylalanine biosynthesis, chorismate => phenylpyruvate => phenylalanine (M00024)
- Riboflavin biosynthesis, plants and bacteria, GTP => riboflavin/FMN/FAD (M00125)
- Histidine biosynthesis, PRPP => histidine (M00026)
- Tyrosine biosynthesis, chorismate => arogenate => tyrosine (M00040)
- Ubiquinone biosynthesis, prokaryotes, chorismate (+ polyprenyl-PP) => ubiquinol (M00117)
- Threonine biosynthesis, aspartate => homoserine => threonine (M00018)
- Heme biosynthesis, plants and bacteria, glutamate => heme (M00121)
- Leucine biosynthesis, 2-oxoisovalerate => 2-oxoisocaproate (M00432)
- Siroheme biosynthesis, glutamyl-tRNA => siroheme (M00846)
- dTDP-L-Rha biosynthesis, Glc-1P => dTDP-L-Rha (M00793)
